Porphyrin and chlorophyll metabolism in Porphyromonas gingivalis 381
Subsystem of 1403335.5 (emmamglass/PATHGENN), a genome-scale metabolic model of Porphyromonas gingivalis 381. It holds 36 reactions and 35 genes.
The model file names no subsystems; reactions are grouped by the subsystem or pathway that their identifiers have in BiGG, VMH, KEGG or MetaCyc, so a group may be only a fragment of its pathway.
Identifiers like ial:IALB_0540 are KEGG genes, often of other species, which seem to stand in for this genome's matching genes.

1. Hydroxymethylbilane hydro-lyase(cyclizing) (rxn31104_c), EC 4.2.1.75
   Hydroxymethylbilane <-> UroporphyrinogenIII + H2O  (cytosol)
   Genes: ial:IALB_0540 or pgi:PG_0202

2. Uroporphyrinogen Methyltransferase (rxn35413_c), EC 2.1.1.107
   2 S-Adenosyl-L-methionine + UroporphyrinogenIII <-> 2 S-Adenosyl-homocysteine + H+ + Precorrin 2  (cytosol)
   Genes: cfi:Celf_1266

3. S-Adenosyl-L-Methionine:Cobalt-Precorrin-5B (C1)-Methyltransferase (rxn07587_c), EC 2.1.1.195
   Cobalt-precorrin 5B + S-Adenosyl-L-methionine <-> Cobalt-precorrin 6 + S-Adenosyl-homocysteine + H+  (cytosol)
   Genes: fpa:FPR_29210 or pth:PTH_0951 or pgn:PGN_0315 or fpra:CG447_11805

4. S-Adenosyl-L-methionine:precorrin-4 C20-methyltransferase (rxn02775_c), EC 2.1.1.130
   Precorrin 2 + S-Adenosyl-L-methionine <-> Precorrin 3A + S-Adenosyl-homocysteine + H+  (cytosol)
   Genes: pgn:PGN_1490

5. S-adenosyl-L-methionine:cobalt-factor-II C20-methyltransferase (rxn14270_c), EC 2.1.1.151
   Cobalt-precorrin 2 + S-Adenosyl-L-methionine <-> Cobalt-factor III + S-Adenosyl-homocysteine + H+  (cytosol)
   Genes: pgn:PGN_1490

6. S-Adenosyl-L-methionine:precorrin-3B C17-methyltransferase (rxn03513_c), EC 2.1.1.131
   Precorrin 3B + S-Adenosyl-L-methionine <-> Precorrin 4 + S-Adenosyl-homocysteine + 2 H+  (cytosol)
   Genes: erz:ER308_09770

7. precorrin-3B C17-methyltransferase (rxn04047_c), EC 2.1.1.131
   Cobalt-precorrin 3 + S-Adenosyl-L-methionine <-> Cobalt-precorrin 4 + S-Adenosyl-homocysteine + H+  (cytosol)
   Genes: erz:ER308_09770

8. S-adenosyl-L-methionine:precorrin-4 C11 methyltransferase (rxn03514_c), EC 2.1.1.133
   S-Adenosyl-L-methionine + Precorrin 4 <-> Precorrin 5 + S-Adenosyl-homocysteine + H+  (cytosol)
   Genes: mana:MAMMFC1_04004

9. Precorrin-4 C11-Methyltransferase (rxn30072_c), EC 2.1.1.133
   S-Adenosyl-L-methionine + Cobalt-precorrin 4 <-> S-Adenosyl-homocysteine + Cobalt-precorrin 5  (cytosol)
   Genes: mana:MAMMFC1_04004

10. S-Adenosyl-L-Methionine:1-Precorrin-6Y C5,15-Methyltransferase (C-12-Decarboxylating) (rxn03491_c), EC 2.1.1.132
   Precorrin 6B + 2 S-Adenosyl-L-methionine <-> Precorrin 8 + CO2 + 2 S-Adenosyl-homocysteine + 2 H+  (cytosol)
   Genes: pgn:PGN_0317

11. Cobalt-Precorrin5A Hydrolase (rxn30256_c), EC 3.7.1.12
   Cobalt-precorrin 5 + H2O <-> Acetaldehyde + H+ + Cobalt-precorrin 5B  (cytosol)
   Genes: erz:ER308_09770

12. S-Adenosyl-L-methionine:uroporphyrin-III C-methyltransferase (rxn02774_c), EC 1.3.1.76
   NAD + Precorrin 2 <-> Sirohydrochlorin + NADH + 2 H+  (cytosol)
   Genes: cfi:Celf_1266

13. Sirohydrochlorin Ferrochelatase (rxn28987_c), EC 4.99.1.4
   Fe2+ + Sirohydrochlorin <-> Siroheme + 2 H+  (cytosol)
   Genes: cfi:Celf_1266

14. Anaerobic Cobalt Chelatase (rxn37661_c), EC 4.99.1.3
   Co2+ + Sirohydrochlorin <-> 2 H+ + Cobalt-precorrin 2  (cytosol)
   Genes: pgn:PGN_0705

15. Coproporphyrinogen-Iii:S-Adenosyl-L-Methionine Oxidoreductase(Decarboxylating) (rxn32318_c), EC 1.3.98.3, 1.3.99.22
   CoproporphyrinogenIII + 2 S-Adenosyl-L-methionine <-> 2 CO2 + ProtoporphyrinogenIX + 2 5'-Deoxyadenosine + 2 L-Methionine  (cytosol)
   Genes: pet:PEIBARAKI_5567 or buy:D8S85_13420

16. Protoporphyrinogen Oxidase (Ppox) (rxn31241_c), EC 1.3.3.4
   3 O2 + 2 ProtoporphyrinogenIX <-> 6 H2O + 2 Protoporphyrin  (cytosol)
   Genes: pgn:PGN_0204

17. Magnesium-protoporphyrin IX chelatase (rxn38539_c), EC 6.6.1.1
   Mg + Protoporphyrin + H2O + ATP <-> Mg-protoporphyrin IX + ADP + Phosphate + 3 H+  (cytosol)
   Genes: paut:Pdca_14000 or mka:MK0192 or naj:B1756_11035 or hlm:DV707_02860

18. FCLT (rxn30378_c), EC 4.99.1.1
   Protoporphyrin + Fe2+ <-> Heme + 2 H+  (cytosol)
   Genes: pgn:PGN_0240

19. ATP:cobinamide Cobeta-adenosyltransferase (rxn05029_c), EC 2.5.1.17
   Cobinamide + ATP <-> Triphosphate + Adenosyl cobinamide  (cytosol)
   Genes: pgn:PGN_1261 or pgn:PGN_1221

20. ATP:cob(I)yrinic acid-a,c-diamide Cobeta-adenosyltransferase (rxn03535_c), EC 2.5.1.17
   Cob(I)yrinate diamide + ATP <-> Adenosyl cobyrinate diamide + Triphosphate  (cytosol)
   Genes: pgn:PGN_1261 or pgn:PGN_1221

21. Atp:Cob(I)Alamin Co-Beta-Adenosyltransferase (rxn08194_c), EC 2.5.1.17
   Cbl + ATP <-> Calomide + Triphosphate  (cytosol)
   Genes: pgn:PGN_1261 or pgn:PGN_1221

22. Cobs (rxn19322_c), EC 2.7.8.26
   alpha-Ribazole + Adenosylcobinamide-GDP <-> H+ + GMP + Calomide  (cytosol)
   Genes: pgn:PGN_0737

23. adenosylcobyric acid synthase (glutamine-hydrolysing) (rxn03540_c), EC 6.3.5.10
   4 H2O + 4 ATP + 4 L-Glutamine + Adenosyl cobyrinate diamide <-> Adenosylcobyric acid + 4 ADP + 4 Phosphate + 4 L-Glutamate + 4 H+  (cytosol)
   Genes: pgn:PGN_1260

24. Cobyrinate:L-Glutamine Amido-Ligase (Adp-Forming) (rxn06979_c), EC 6.3.5.11
   Cobyrinate + 2 H2O + 2 ATP + 2 L-Glutamine <-> Cob(II)yrinate diamide + 2 ADP + 2 Phosphate + 2 L-Glutamate + 2 H+  (cytosol)
   Genes: pgn:PGN_1262

25. rxn06887 (rxn06887_c), EC 6.3.5.9
   Hydrogenobyrinate + 2 H2O + 2 ATP + 2 L-Glutamine <-> Hydrogenobyrinate diamide + 2 ADP + 2 Phosphate + 2 L-Glutamate + 2 H+  (cytosol)
   Genes: pgn:PGN_1262

26. Hydrogenobyrinic-Acid-A,C-Diamide:Cobalt Cobalt-Ligase (Adp-Forming) (rxn10476_c), EC 6.6.1.2
   H2O + ATP + Co2+ + Hydrogenobyrinate diamide <-> ADP + Phosphate + 5 H+ + Cob(II)yrinate diamide  (cytosol)
   Genes: pgn:PGN_0556

27. adenosylcobinamide amidohydrolase (rxn03541_c), EC 3.5.1.90
   1-Aminopropan-2-ol + Adenosylcobyric acid <-> H2O + Adenosyl cobinamide  (cytosol)
   Genes: pcag:NCTC12856_00133

28. rxn04413 (rxn04413_c), EC 2.7.1.156
   GTP + Adenosyl cobinamide <-> Adenosyl cobinamide phosphate + GDP + H+  (cytosol)
   Genes: pgn:PGN_0735

29. Adenosyl cobinamide phosphate guanyltransferase (rxn03537_c), EC 2.7.7.62
   GTP + Adenosyl cobinamide phosphate <-> Adenosylcobinamide-GDP + PPi  (cytosol)
   Genes: pgn:PGN_0735

30. Adenosyl cobinamide kinase (rxn03536_c), EC 2.7.1.156
   Adenosyl cobinamide + ATP <-> Adenosyl cobinamide phosphate + ADP + H+  (cytosol)
   Genes: pgn:PGN_0735

31. Adenosylcobinamide-Phosphate Synthase (rxn24142_c), EC 6.3.1.10
   ATP + (R)-1-Aminopropan-2-yl phosphate + Adenosylcobyric acid <-> ADP + Phosphate + H+ + Adenosyl cobinamide phosphate  (cytosol)
   Genes: pgn:PGN_1258

32. adenosylcobyric acid:(R)-1-aminopropan-2-ol ligase (ADP-forming) (rxn05054_c), EC 6.3.1.10
   ATP + 1-Aminopropan-2-ol + Adenosylcobyric acid <-> ADP + Phosphate + H+ + Adenosyl cobinamide  (cytosol)
   Genes: pgn:PGN_1258

33. L-threonine-O-3-phosphate carboxy-lyase (rxn04385_c), EC 4.1.1.81
   L-Threonine phosphate + H+ -> (R)-1-Aminopropan-2-yl phosphate + CO2  (cytosol)
   Genes: pgn:PGN_0010 or pgn:PGN_1259

34. CobT (rxn38087_c), EC 2.4.2.21
   Dimethylbenzimidazole + Nicotinate ribonucleotide <-> H+ + Niacin + alpha-Ribazole 5'-phosphate  (cytosol)
   Genes: pgn:PGN_0736

35. alpha-ribazole 5-phosphate phosphatase (rxn03150_c), EC 3.1.3.73
   alpha-Ribazole 5'-phosphate + H2O -> alpha-Ribazole + Phosphate  (cytosol)
   Genes: pgn:PGN_0738 or pgt:PGTDC60_0303

36. Ferroxidase, Iron Ii:Oxygen Oxidoreductase (rxn31826_c), EC 1.16.3.1
   O2 + 4 H+ + 4 Fe2+ <-> 4 fe3 + 2 H2O  (cytosol)
   Genes: mik:FOE78_15645